# De Novo Triacylglycerol Biosynthesis TG(20:0/i-19:0/i-15:0) (SMP0159985)

Organism: Bos taurus
Category: Metabolite Pathway / Metabolic
Propagated by homology from SMP0034293

## Reactions among these elements
1. Dihydroxyacetone phosphate + NADH => Glycerol 3-phosphate + NAD; catalyst: Glycerol-3-phosphate dehydrogenase [NAD(+)], cytoplasmic (GPD1)
2. Eicosanoyl-CoA + Glycerol 3-phosphate => Coenzyme A + LysoPA(20:0/0:0); catalyst: Glycerol-3-phosphate acyltransferase (GNPAT)
3. LysoPA(20:0/0:0) + Isononadecanoyl-CoA => Coenzyme A + PA(20:0/i-19:0); catalyst: 1-Acyl-sn-glycerol-3-phosphate acyltransferase (AGPAT1)
4. PA(20:0/i-19:0) + Water => DG(20:0/i-19:0/0:0) + Phosphate; catalyst: Phosphatidate phosphatase
5. DG(20:0/i-19:0/0:0) + Isopentadecanoyl-CoA => TG(20:0/i-19:0/i-15:0) + Coenzyme A; catalyst: Diacylglycerol O-acyltransferase

## Proteins
Glycerol-3-phosphate dehydrogenase [NAD(+)], cytoplasmic (GPD1, Q5EA88)

## Metabolites
Coenzyme A; DG(20:0/i-19:0/0:0); Dihydroxyacetone phosphate; Eicosanoyl-CoA; Glycerol 3-phosphate; Hydrogen Ion; Isononadecanoyl-CoA; Isopentadecanoyl-CoA; LysoPA(20:0/0:0); NAD; NADH; PA(20:0/i-19:0); Phosphate; TG(20:0/i-19:0/i-15:0); Water

## Summary
A triglyceride (TG, triacylglycerol, TAG, or triacylglyceride) is an ester derived from glycerol and three fatty acids. Triglycerides are the main constituents of body fat in humans and other animals, as well as vegetable fat. They are also present in the blood to enable the bidirectional transference of adipose fat and blood glucose from the liver, and are a major component of human skin oils. (Wikipedia) De novo biosynthesis of triglycerides is also known as the phosphatidic acid pathway, and it is mainly associated with the liver and adipose tissue. All membrane-localized enzymes are coloured dark green in the image. First, dihydroxyacetone phosphate (or glycerone phosphate) from glycolysis is used by the cytosolic enzyme glycerol-3-phosphate dehydrogenase [NAD(+)] to synthesize sn-glycerol 3-phosphate. Second, the mitochondrial outer membrane enzyme glycerol-3-phosphate acyltransferase esterifies an acyl-group to the sn-1 position of sn-glycerol 3-phosphate to form 1-acyl-sn-glycerol 3-phosphate (lysophosphatidic acid or LPA). The next three steps are localized to the endoplasmic reticulum membrane. The enzyme 1-acyl-sn-glycerol-3-phosphate acyltransferase converts LPA into phosphatidic acid (1,2-diacyl-sn-glycerol 3-phosphate) by esterifying an acyl-group to the sn-2 position of the glycerol backbone. Next, magnesium-dependent phosphatidate phosphatase catalyzes the conversion of phosphatidic acid into diacylglycerol. Last, the enzyme diacylglycerol O-acyltransferase synthesizes triacylglycerol from diacylglycerol and a fatty acyl-CoA.

## References
PMID 16305752, PMID 16276094, PMID 11860120, PMID 19393038, PMID 11827942, PMID 12077321